Cofactor and Prosthetic Group Biosynthesis in an organism or community that the file does not name
Subsystem of 5GB1_base_fermentation (xinlia/BuildGEM), a genome-scale metabolic model of an organism or community that the file does not name. It holds 48 reactions and 39 genes.
The model file names no subsystems; reactions are grouped by the subsystem or pathway that their identifiers have in BiGG, VMH, KEGG or MetaCyc, so a group may be only a fragment of its pathway.

1. 2-c-methyl-d-erythritol 4-phosphate cytidylyltransferase (MEPCT), EC 2.7.7.60
   2-C-methyl-D-erythritol-4-phosphate + CTP + H+ -> 4-(cytidine 5'-diphospho)-2-C-methyl-D-erythritol + diphosphate  (cytoplasm)
   Genes: METBU_RS0102030

2. 2-c-methyl-d-erythritol 2,4-cyclodiphosphate synthase (MECDPS), EC 4.6.1.12
   2-phospho-4-(cytidine 5'-diphospho)-2-C-methyl-D-erythritol -> 2-C-methyl-D-erythritol-2,4-cyclodiphosphate + CMP  (cytoplasm)
   Genes: METBU_RS0102035

3. 1-hydroxy-2-methyl-2-(E)-butenyl 4-diphosphate reductase (ipdp) (IPDPS), EC 1.17.1.2
   1-hydroxy-2-methyl-2-(E)-butenyl 4-diphosphate + H+ + NADH -> H2O + isopentenyl diphosphate + NAD+  (cytoplasm)
   Genes: METBU_RS0112810

4. dimethylallyltranstransferase (DMATT), EC 2.5.1.1
   dimethylallyl diphosphate + isopentenyl diphosphate -> geranyl diphosphate + diphosphate  (cytoplasm)
   Genes: METBU_RS0122435

5. undecaprenyl diphosphate synthase (UDCPDPS), EC 2.5.1, 2.5.1.31, 2.5.1.
   (2E,6E)-farnesyl diphosphate + 8 isopentenyl diphosphate -> di-trans,octa-cis-undecaprenyl diphosphate + 8 diphosphate  (cytoplasm)
   Genes: METBU_RS0109730

6. 1-hydroxy-2-methyl-2-(E)-butenyl 4-diphosphate reductase (dmpp) (DMPPS), EC 1.17.1.2
   1-hydroxy-2-methyl-2-(E)-butenyl 4-diphosphate + H+ + NADH -> dimethylallyl diphosphate + H2O + NAD+  (cytoplasm)
   Genes: METBU_RS0112810

7. glutathione synthetase (GTHS), EC 6.3.2.3
   ATP + L-gamma-glutamylcysteine + glycine -> ADP + glutathione + H+ + phosphate  (cytoplasm)
   Genes: METBU_RS0116475

8. malonyl-coa methyltransferase (MALCOAMT)
   S-adenosyl-L-methionine + malonyl-CoA -> S-adenosyl-L-homocysteine + malonyl-CoA methyl ester  (cytoplasm)
   Genes: METBU_RS0101155

9. 8-amino-7-oxononanoate synthase (AOXSr), EC 2.3.1.47
   L-alanine + H+ + pimeloyl-CoA -> 7-keto-8-aminopelargonate + CO2 + CoA  (cytoplasm)
   Genes: METBU_RS0101145

10. adenosylmethionine-8-amino-7-oxononanoate transaminase (AMAOTr), EC 2.6.1.62
   7-keto-8-aminopelargonate + S-adenosyl-L-methionine -> S-adenosyl-4-methylthio-2-oxobutanoate + 7,8-diaminopelargonate  (cytoplasm)
   Genes: METBU_RS0101955

11. dethiobiotin synthetase (DBTS), EC 6.3.3.3
   ATP + CO2 + 7,8-diaminopelargonate -> ADP + dethiobiotin + 3 H+ + phosphate  (cytoplasm)
   Genes: METBU_RS0101160

12. 5'-deoxyadenosine nuclosidase (5DOAN)
   5'-deoxyadenosine + H2O -> 2'-deoxyribose + adenine  (cytoplasm)

13. 3-methyl-2-oxobutanoate hydroxymethyltransferase (MOHMT), EC 2.1.2.11
   3-methyl-2-oxobutanoate + H2O + 5,10-methylenetetrahydrofolate -> 2-dehydropantoate + tetrahydrofolate  (cytoplasm)
   Genes: METBU_RS0112045

14. 2-dehydropantoate 2-reductase (DPR), EC 1.1.1.169
   2-dehydropantoate + H+ + NADPH -> NADP+ + (R)-pantoate  (cytoplasm)
   Genes: METBU_RS0120065

15. pantothenate synthase (PANTS), EC 6.3.2.1
   beta-alanine + ATP + (R)-pantoate -> AMP + H+ + (R)-pantothenate + diphosphate  (cytoplasm)
   Genes: METBU_RS0112050

16. pantothenate kinase (PNTK), EC 2.7.1.33
   ATP + (R)-pantothenate -> D-4'-phosphopantothenate + ADP + H+  (cytoplasm)
   Genes: METBU_RS23225

17. phosphopantothenate-cysteine ligase (PPNCL2), EC 6.3.2.5
   D-4'-phosphopantothenate + CTP + L-cysteine -> R-4'-phosphopantothenoyl-L-cysteine + CMP + H+ + diphosphate  (cytoplasm)
   Genes: METBU_RS0114635

18. phosphopantothenoylcysteine decarboxylase (PPCDC), EC 4.1.1.36
   R-4'-phosphopantothenoyl-L-cysteine + H+ -> CO2 + 4'-phosphopantetheine  (cytoplasm)
   Genes: METBU_RS0114635

19. pantetheine-phosphate adenylyltransferase (PTPATi), EC 2.7.7.3
   ATP + H+ + 4'-phosphopantetheine -> dephospho-CoA + diphosphate  (cytoplasm)
   Genes: METBU_RS0109285

20. dephospho-coa kinase (DPCOAK), EC 2.7.1.24
   ATP + dephospho-CoA -> ADP + CoA + H+  (cytoplasm)
   Genes: METBU_RS0111980

21. aspartate 1-decarboxylase (ASP1DC), EC 4.1.1.11, 4.1.1.15
   L-aspartate + H+ -> beta-alanine + CO2  (cytoplasm)
   Genes: METBU_RS0112055

22. gtp cyclohydrolase I (GTPCI), EC 3.5.4.16
   GTP + H2O -> 2-Amino-4-hydroxy-6-(erythro-1,2,3-trihydroxypropyl)dihydropteridine triphosphate + formate + H+  (cytoplasm)
   Genes: METBU_RS0104885

23. dihydroneopterin triphosphate pyrophosphatase (DNTPPA), EC 3.6.1.67
   2-Amino-4-hydroxy-6-(erythro-1,2,3-trihydroxypropyl)dihydropteridine triphosphate + H2O -> 7,8-dihydroneopterin monophosphate + H+ + diphosphate  (cytoplasm)

24. dihydroneopterin monophosphate dephosphorylase (DNMPPA), EC 3.6.1, 3.6.1.-
   7,8-dihydroneopterin monophosphate + H2O -> 7,8-dihydro-D-neopterin + phosphate  (cytoplasm)

25. aminodeoxychorismate synthase (ADCS), EC 2.6.1.85
   chorismate + L-glutamine -> 4-amino-4-deoxychorismate + L-glutamate  (cytoplasm)
   Genes: METBU_RS0102770

26. aminodeoxychorismate lyase (ADCL), EC 4.1.3.38
   4-amino-4-deoxychorismate -> 4-aminobenzoate + H+ + pyruvate  (cytoplasm)
   Genes: METBU_RS0104950

27. dihydropteroate synthase (DHPS2), EC 2.5.1.15
   4-aminobenzoate + 6-hydroxymethyl-dihydropterin diphosphate -> 7,8-dihydropteroate + diphosphate  (cytoplasm)
   Genes: METBU_RS0103050

28. dihydrofolate synthase (DHFS), EC 6.3.2.12, 6.3.2.17
   ATP + 7,8-dihydropteroate + L-glutamate -> ADP + 7,8-dihydrofolate + H+ + phosphate  (cytoplasm)
   Genes: METBU_RS0102135

29. dihydrofolate reductase (DHFR), EC 1.5.1.3
   7,8-dihydrofolate + H+ + NADPH -> NADP+ + tetrahydrofolate  (cytoplasm)
   Genes: METBU_RS0116120

30. 3,4-dihydroxy-2-butanone-4-phosphate synthase (DB4PS), EC 4.1.99.12
   D-ribulose 5-phosphate -> 1-deoxy-L-glycero-tetrulose 4-phosphate + formate + H+  (cytoplasm)
   Genes: METBU_RS0110105

31. 5-amino-6-(5-phosphoribosylamino)uracil reductase (APRAUR), EC 1.1.1.193
   5-amino-6-(5-phospho-D-ribosylamino)uracil + H+ + NADPH -> 5-amino-6-(5-phospho-D-ribitylamino)uracil + NADP+  (cytoplasm)
   Genes: METBU_RS0110115

32. pyrimidine phosphatase (PMDPHT), EC 3.1.3.-, 3.1.3.104
   5-amino-6-(5-phospho-D-ribitylamino)uracil + H2O -> 5-amino-6-(D-ribitylamino)uracil + phosphate  (cytoplasm)

33. riboflavin kinase (RBFK), EC 2.7.1.26
   ATP + riboflavin -> ADP + FMN + H+  (cytoplasm)
   Genes: METBU_RS0118475

34. fad synthetase (FMNAT), EC 2.7.7.2
   ATP + FMN + H+ -> FAD + diphosphate  (cytoplasm)
   Genes: METBU_RS0118475

35. fmn reductase (nad(p)h) (FMNRx), EC 1.5.1.-, 1.5.1.36, 1.5.1.39
   FMN + 2 H+ + NADH -> FMNH2 + NAD+  (cytoplasm)

36. 5,6-dimethylbenzimidazole synthase (DMBZIDS)
   FMNH2 + NADH + oxygen -> dialurate + 5,6-dimethylbenzimidazole + D-erythrose 4-phosphate + H+ + NAD+  (cytoplasm)

37. nicotinate-nucleotide dimethylbenzimidazole phosphoribosyltransferase (NNDMBRT), EC 2.4.2.21
   5,6-dimethylbenzimidazole + beta-nicotinate D-ribonucleotide -> alpha-ribazole-5'-phosphate + H+ + nicotinate  (cytoplasm)
   Genes: METBU_RS0109930

38. adenosylcobalamin phosphate phosphatase (ADOCBLPP)
   adenosylcobalamin 5'-phosphate + H2O -> coenzyme B12 + phosphate  (cytoplasm)
   Genes: METBU_RS0109975

39. lasp oxidase (ASPO6), EC 1.4.3.16
   L-aspartate + oxygen -> hydrogen peroxide + H+ + alpha-iminosuccinate  (cytoplasm)
   Genes: METBU_RS0112455

40. quinolinate synthase (QULNS), EC 2.5.1.72
   dihydroxyacetone phosphate + alpha-iminosuccinate -> 2 H2O + phosphate + quinolinate  (cytoplasm)
   Genes: METBU_RS0105540

41. nicotinate-nucleotide diphosphorylase (carboxylating) (NNDPR), EC 2.4.2.19
   2 H+ + 5-phospho-alpha-D-ribose 1-diphosphate + quinolinate -> CO2 + beta-nicotinate D-ribonucleotide + diphosphate  (cytoplasm)
   Genes: METBU_RS0118500

42. porphobilinogen synthase (PPBNGS), EC 4.2.1.24
   2 5-amino-levulinate -> 2 H2O + H+ + porphobilinogen  (cytoplasm)
   Genes: METBU_RS0119380

43. hydroxymethylbilane synthase (HMBS), EC 2.5.1.61, 4.3.1.8
   H2O + 4 porphobilinogen -> 4 H+ + hydroxymethylbilane + 4 ammonia  (cytoplasm)
   Genes: METBU_RS0122505

44. uroporphyrinogen-III synthase (UPP3S), EC 4.2.1.75
   hydroxymethylbilane -> H2O + uroporphyrinogen-III  (cytoplasm)
   Genes: METBU_RS0122510

45. uroporphyrinogen decarboxylase (UPPDC1), EC 4.1.1.37
   4 H+ + uroporphyrinogen-III -> 4 CO2 + coproporphyrinogen III  (cytoplasm)
   Genes: METBU_RS0101925 or METBU_RS0110800

46. coproporphyrinogen oxidase (CPPPGO), EC 1.3.3.3
   coproporphyrinogen III + 2 H+ + oxygen -> 2 CO2 + 2 H2O + protoporphyrinogen IX  (cytoplasm)
   Genes: METBU_RS0118775

47. ferrochelatase (FCLT), EC 4.99.1.1
   Fe2+ + protoporphyrin IX -> 2 H+ + protoheme IX  (cytoplasm)
   Genes: METBU_RS0113295

48. nadp phosphatase (NADPPPS), EC 3.1.3.-, 3.1.3.1, 3.1.3.2
   H2O + NADP+ <-> NAD+ + phosphate  (cytoplasm)

Genes: METBU_RS0102030, METBU_RS0102035, METBU_RS0112810, METBU_RS0122435, METBU_RS0109730, METBU_RS0116475, METBU_RS0101155, METBU_RS0101145, METBU_RS0101955, METBU_RS0101160, METBU_RS0112045, METBU_RS0120065, METBU_RS0112055, METBU_RS0112050, METBU_RS23225, METBU_RS0114635, METBU_RS0109285, METBU_RS0111980, METBU_RS0116120, METBU_RS0104885, METBU_RS0102770, METBU_RS0104950, METBU_RS0103050, METBU_RS0102135, METBU_RS0105540, METBU_RS0118500, METBU_RS0110105, METBU_RS0110115, METBU_RS0118475, METBU_RS0109930, METBU_RS0109975, METBU_RS0112455, METBU_RS0119380, METBU_RS0122505, METBU_RS0122510, METBU_RS0101925, METBU_RS0110800, METBU_RS0118775, METBU_RS0113295